Reactions with no subsystem in an organism or community that the file does not name (part 1 of 2)
Subsystem of Actinomycetota (hariszaf/metabolic_toy_model), a genome-scale metabolic model of an organism or community that the file does not name. It holds 185 reactions and 184 genes.

reaction | equation | compartment | EC | gene rule | PMID
FACOAL160(ISO) | ATP + CoA + fa6 => PPi + AMP + fa6coa | cytosol | 6.2.1.3 | ENSB:x_v6hBOC5EB4l9l or ENSB:uT8CTcHLYrXpxzz or ENSB:G-uIFXNeeAP7qKz | -
(S,S)-Butane-2,3-diol:NAD+ oxidoreductase | NAD + (S,S)-2,3-Butanediol <=> NADH + H+ + (S)-Acetoin | cytosol | - | ENSB:nF0Cy4Wop3v2LhG | -
DNA replication | => DNA replication | cytosol | - | ENSB:yJG1lQ3l25JEJsd or (ENSB:q3L-2gRpEtGulZ8 and ENSB:7ksV7O3szSBR4wR and (ENSB:WZSa-2fc8f0a0dd or ENSB:0-6s1gpwySoUfhA or ENSB:g2jovTuXp8Iujwx or ENSB:lbWFCRBkyZ75Kv9) and ENSB:u70A198kYjm_C1i and ENSB:dZi6Nd10B-73Yp4 and ENSB:MIbxehuPRvzd9gO and ENSB:MrzKL2xSkIv-_jo and ENSB:ZiwKxYWNMkLkbny and ENSB:ahdbaaOLb1MSPaA and ENSB:AjUXm63W8BQS3uz and ENSB:mtw4t5_V7xyYPhD and ENSB:S99jwedbpbWU6-t and ENSB:ApTzaYi8L4j6q7D and ENSB:hOmA_8IMcSXgWhm) or ENSB:jglexkEySTb7oc9 | -
GramPositiveBiomass | 0.00719123 CoA + 0.00719123 ACP + 0.00719123 NAD + 0.00719123 NADP + 0.00719123 K+ + 0.00719123 Mg + 0.00719123 fe3 + 0.00719123 Ca2+ + 0.00719123 Cl- + 0.00719123 Co2+ + 0.00719123 Cu2+ + 0.00719123 FAD + 0.00719123 Fe2+ + 0.00719123 Mn2+ + 0.00719123 Sulfate + 0.00719123 Zn2+ + 0.00719123 Pyridoxal phosphate + 0.00719123 Riboflavin + 0.00719123 S-Adenosyl-L-methionine + 0.00719123 10-Formyltetrahydrofolate + 0.00719123 Tetrahydrofolate + 0.00719123 5-Methyltetrahydrofolate + 0.00719123 GSH + 0.00719123 Heme + 0.00719123 Siroheme + 0.00719123 Spermidine + 0.00719123 Putrescine + 0.00719123 TPP + 0.00719123 Ubiquinone-8 + 0.00719123 2-Demethylmenaquinone 8 + 0.00719123 Menaquinone 8 + 0.00719123 Calomide + 0.00719123 BIOT + 0.00719123 UDP-N-acetylglucosamine + 0.00719123 FMN + 0.0250821 Stearoylcardiolipin (B. subtilis) + 0.0250821 Phosphatidylglycerol dioctadecanoyl + 0.0250821 phosphatidylethanolamine dioctadecanoyl + 0.00309376 Stearoyllipoteichoic acid (n=24), linked, unsubstituted + 0.00309376 Stearoyllipoteichoic acid (n=24), linked, glucose substituted + 0.00309376 Stearoyllipoteichoic acid (n=24), linked, N-acetyl-D-glucosamine + 0.00309376 Stearoyllipoteichoic acid (n=24), linked, D-alanine substituted + 0.00309376 glycerol teichoic acid (n=45), linked, unsubstituted + 0.00309376 glycerol teichoic acid (n=45), linked, D-ala substituted + 0.00309376 glycerol teichoic acid (n=45), linked, glucose substituted + 0.00309376 tcam + 0.00309376 Bactoprenyl diphosphate + 0.00309376 Peptidoglycan polymer (n subunits) + 0.260637 L-Glutamate + 0.408755 Glycine + 0.267184 L-Alanine + 0.32324 L-Lysine + 0.148117 L-Aspartate + 0.193125 L-Arginine + 0.260637 L-Glutamine + 0.216448 L-Serine + 0.113338 L-Methionine + 0.0544188 L-Tryptophan + 0.175941 L-Phenylalanine + 0.110883 L-Tyrosine + 0.0568738 L-Cysteine + 0.346971 L-Leucine + 0.0818328 L-Histidine + 0.160801 L-Proline + 0.148117 L-Asparagine + 0.307282 L-Valine + 0.186579 L-Threonine + 0.270048 L-Isoleucine + 0.0134326 dATP + 0.0134326 dGTP + 0.0134326 dCTP + 0.0134326 TTP + 41.2914 ATP + 0.0423905 GTP + 0.0261167 CTP + 0.0282166 UTP + 41.257 H+ + Protein biosynthesis + DNA replication + RNA transcription => 0.00719123 apo-ACP + 41.2498 Phosphate + 0.00719123 Dimethylbenzimidazole + 0.00719123 Cobinamide + 0.012375 Peptidoglycan polymer (n-1 subunits) + 45.3482 H2O + 0.184839 PPi + 41.257 ADP + Biomass | cytosol | - | - | -
aminopeptidase | H2O + gly-asp-L <=> Glycine + L-Aspartate | cytosol | 3.4.13.18 | ENSB:EmUm6ri_F32TAAG or ENSB:__p6Woz6A2s9_xw or ENSB:wNmeTbpbQqBuiN3 or ENSB:QUpbFwfleyIJ2qQ or ENSB:K9kelRJjn2aRuZN or ENSB:4NPgTlJnI0e0D_N | -
Gly-Phe aminopeptidase | H2O + Gly-Phe <=> Glycine + L-Phenylalanine | cytosol | 3.4.11.2 | ENSB:EmUm6ri_F32TAAG or ENSB:__p6Woz6A2s9_xw or ENSB:wNmeTbpbQqBuiN3 or ENSB:QUpbFwfleyIJ2qQ or ENSB:K9kelRJjn2aRuZN or ENSB:4NPgTlJnI0e0D_N | -
aminopeptidase | H2O + L-alanylglycine <=> Glycine + L-Alanine | cytosol | 3.4.13.18 | ENSB:EmUm6ri_F32TAAG or ENSB:__p6Woz6A2s9_xw or ENSB:wNmeTbpbQqBuiN3 or ENSB:QUpbFwfleyIJ2qQ or ENSB:K9kelRJjn2aRuZN or ENSB:4NPgTlJnI0e0D_N | -
Gly-Try aminopeptidase | H2O + Gly-Tyr <=> Glycine + L-Tyrosine | cytosol | 3.4.11.2 | ENSB:EmUm6ri_F32TAAG or ENSB:__p6Woz6A2s9_xw or ENSB:wNmeTbpbQqBuiN3 or ENSB:QUpbFwfleyIJ2qQ or ENSB:K9kelRJjn2aRuZN or ENSB:4NPgTlJnI0e0D_N | -
aminopeptidase | H2O + Gly-Gln <=> Glycine + L-Glutamine | cytosol | 3.4.13.18 | ENSB:EmUm6ri_F32TAAG or ENSB:__p6Woz6A2s9_xw or ENSB:wNmeTbpbQqBuiN3 or ENSB:QUpbFwfleyIJ2qQ or ENSB:K9kelRJjn2aRuZN or ENSB:4NPgTlJnI0e0D_N | -
Gly-Cys aminopeptidase | H2O + Gly-Cys <=> Glycine + L-Cysteine | cytosol | 3.4.11.2 | ENSB:EmUm6ri_F32TAAG or ENSB:__p6Woz6A2s9_xw or ENSB:wNmeTbpbQqBuiN3 or ENSB:QUpbFwfleyIJ2qQ or ENSB:K9kelRJjn2aRuZN or ENSB:4NPgTlJnI0e0D_N | -
methionyl aminopeptidase | H2O + gly-glu-L <=> L-Glutamate + Glycine | cytosol | - | ENSB:EmUm6ri_F32TAAG or ENSB:__p6Woz6A2s9_xw or ENSB:wNmeTbpbQqBuiN3 or ENSB:QUpbFwfleyIJ2qQ or ENSB:K9kelRJjn2aRuZN or ENSB:4NPgTlJnI0e0D_N | -
10-Formyltetrahydrofolate:L-glutamate ligase (ADP-forming) | ATP + L-Glutamate + 10-Formyltetrahydrofolate => ADP + Phosphate + H+ + 10-Formyl-THF-L-glutamate | cytosol | 6.3.2.12, 6.3.2.17 | ENSB:qfRcC3Q9HzGEuyq and ENSB:qfRcC3Q9HzGEuyq | -
methionyl aminopeptidase | H2O + ala-L-glu-L <=> L-Glutamate + L-Alanine | cytosol | - | ENSB:EmUm6ri_F32TAAG or ENSB:__p6Woz6A2s9_xw or ENSB:wNmeTbpbQqBuiN3 or ENSB:QUpbFwfleyIJ2qQ or ENSB:K9kelRJjn2aRuZN or ENSB:4NPgTlJnI0e0D_N | -
gamma-glutamyltranspeptidase family protein | L-Glutamate + H+ + L-3-Cyanoalanine => H2O + CO2 + gamma-Glutamyl-3-aminopropiononitrile | cytosol | 2.3.2.2 | ENSB:vwOhO5dFe-s1uYm | -
methionyl aminopeptidase | H2O + ala-L-Thr-L <=> L-Alanine + L-Threonine | cytosol | - | ENSB:EmUm6ri_F32TAAG or ENSB:__p6Woz6A2s9_xw or ENSB:wNmeTbpbQqBuiN3 or ENSB:QUpbFwfleyIJ2qQ or ENSB:K9kelRJjn2aRuZN or ENSB:4NPgTlJnI0e0D_N | -
aminopeptidase | H2O + Ala-Gln <=> L-Alanine + L-Glutamine | cytosol | 3.4.13.18 | ENSB:EmUm6ri_F32TAAG or ENSB:__p6Woz6A2s9_xw or ENSB:wNmeTbpbQqBuiN3 or ENSB:QUpbFwfleyIJ2qQ or ENSB:K9kelRJjn2aRuZN or ENSB:4NPgTlJnI0e0D_N | -
aminopeptidase | H2O + ala-L-asp-L <=> L-Alanine + L-Aspartate | cytosol | 3.4.13.18 | ENSB:EmUm6ri_F32TAAG or ENSB:__p6Woz6A2s9_xw or ENSB:wNmeTbpbQqBuiN3 or ENSB:QUpbFwfleyIJ2qQ or ENSB:K9kelRJjn2aRuZN or ENSB:4NPgTlJnI0e0D_N | -
aminopeptidase | H2O + Ala-His <=> L-Alanine + L-Histidine | cytosol | 3.4.13.18 | ENSB:EmUm6ri_F32TAAG or ENSB:__p6Woz6A2s9_xw or ENSB:wNmeTbpbQqBuiN3 or ENSB:QUpbFwfleyIJ2qQ or ENSB:K9kelRJjn2aRuZN or ENSB:4NPgTlJnI0e0D_N | -
methionyl aminopeptidase | H2O + H+ + met-L-ala-L <=> L-Alanine + L-Methionine | cytosol | - | ENSB:EmUm6ri_F32TAAG or ENSB:__p6Woz6A2s9_xw or ENSB:wNmeTbpbQqBuiN3 or ENSB:QUpbFwfleyIJ2qQ or ENSB:K9kelRJjn2aRuZN or ENSB:4NPgTlJnI0e0D_N | -
aminopeptidase | H2O + Gly-Met <=> Glycine + L-Methionine | cytosol | 3.4.13.18 | ENSB:EmUm6ri_F32TAAG or ENSB:__p6Woz6A2s9_xw or ENSB:wNmeTbpbQqBuiN3 or ENSB:QUpbFwfleyIJ2qQ or ENSB:K9kelRJjn2aRuZN or ENSB:4NPgTlJnI0e0D_N | -
Gly-Leu aminopeptidase | H2O + Gly-Leu <=> Glycine + L-Leucine | cytosol | 3.4.11.2 | ENSB:EmUm6ri_F32TAAG or ENSB:__p6Woz6A2s9_xw or ENSB:wNmeTbpbQqBuiN3 or ENSB:QUpbFwfleyIJ2qQ or ENSB:K9kelRJjn2aRuZN or ENSB:4NPgTlJnI0e0D_N | -
methionyl aminopeptidase | H2O + gly-asn-L <=> Glycine + L-Asparagine | cytosol | - | ENSB:EmUm6ri_F32TAAG or ENSB:__p6Woz6A2s9_xw or ENSB:wNmeTbpbQqBuiN3 or ENSB:QUpbFwfleyIJ2qQ or ENSB:K9kelRJjn2aRuZN or ENSB:4NPgTlJnI0e0D_N | -
O-Succinyl-L-homoserine succinate-lyase (adding cysteine) | Succinate + H+ + Cystathionine <=> L-Cysteine + O-Succinyl-L-homoserine | cytosol | 2.5.1.48 | ENSB:C1GxPxz8U8qbOrU or ENSB:SSktYDvTqBodrCM | -
Sulfate adenyltransferase | H2O + ATP + GTP + Sulfate => Phosphate + PPi + GDP + H+ + APS | cytosol | - | ENSB:U6V2oI4gzIBT1ZE and ENSB:ZGYfh9KgaO8Kqfr | -
AMP,sulfite:thioredoxin-disulfide oxidoreductase(adenosine-5'-phosphosulfate-forming) | APS + trdrd => AMP + H+ + Sulfite + trdox | cytosol | 1.8.4.10 | ENSB:T51u2dDQlKKh1Xu | -
sulphite reductase | 3 H2O + H2S + 3 Oxidizedferredoxin <=> 6 H+ + Sulfite + 3 Reducedferredoxin | cytosol | 1.8.7.1 | ENSB:_iEcwn_TtUJkYgn | -
Ferredoxin:NADP+ oxidoreductase | NADP + H+ + Reducedferredoxin <=> NADPH + Oxidizedferredoxin | cytosol | 1.18.1.2 | ENSB:kkA4_Ya3jnVbknN or ENSB:2S1NxLuJ1m_w47P | -
peptide-methionine:thioredoxin-disulfide S-oxidoreductase | H2O + trdox + Peptide-L-methionine <=> trdrd + Peptide-L-methionine (R)-S-oxide | cytosol | 1.8.4.12 | ENSB:5yIA5cRPNX8Rl9z | -
O3-acetyl-L-serine:thiosulfate 2-amino-2-carboxyethyltransferase (reducing, L-cysteine-forming) | H2S2O3 + O-Acetyl-L-serine + trdrd => Acetate + H+ + Sulfite + L-Cysteine + trdox | cytosol | 2.5.1.47, 2.5.1.49 | ENSB:U-T0CtYgs_zbXE5 | -
hydrogen peroxide reductase (thioredoxin) | H2O2 + trdrd => 2 H2O + trdox | cytosol | 1.11.1.- | ENSB:-Qph2sgGmj-4FFf | -
O-Succinylbenzoyl-CoA 1,4-dihydroxy-2-naphthoate-lyase | Succinylbenzoyl-CoA => CoA + 1-4-Dihydroxy-2-naphthoate | cytosol | 4.1.3.36 | ENSB:KbCgzjWd__5b1Lw | -
Lysophospholipase L1 (2-acylglycerophosphoethanolamine, n-C16:1) (periplasm) | H2O + 1-Acyl-sn-glycero-3-phosphoethanolamine hexadec-9-enoyl <=> H+ + Glycerophosphoethanolamine + hexadecenoate | cytosol | 3.1.1.5 | ENSB:nvxb2oqXtUqHWdg or ENSB:N9PtyqPqEA1_Nha | -
Lysophospholipase L2 (2-acylglycerophosphoethanolamine, n-C12:0) | H2O + 2-Acyl-sn-glycero-3-phosphoethanolamine dodecanoyl <=> H+ + Glycerophosphoethanolamine + ddca | cytosol | 3.1.1.5 | ENSB:nvxb2oqXtUqHWdg or ENSB:N9PtyqPqEA1_Nha | -
Lysophospholipase L1 (2-acylglycerophosphoethanolamine, n-C18:1) (periplasm) | H2O + L-2-Lysophosphatidylethanolamine <=> H+ + Glycerophosphoethanolamine + octadecenoate | cytosol | 3.1.1.5 | ENSB:nvxb2oqXtUqHWdg or ENSB:N9PtyqPqEA1_Nha | -
Lysophospholipase L2 (2-acylglycerophosphoethanolamine, n-C16:0) | H2O + 2-Acyl-sn-glycero-3-phosphoethanolamine (n-C16:0) <=> H+ + Palmitate + Glycerophosphoethanolamine | cytosol | 3.1.1.5 | ENSB:nvxb2oqXtUqHWdg or ENSB:N9PtyqPqEA1_Nha | -
Lysophospholipase L1 (2-acylglycerophosphotidate, n-C16:0) (periplasm) | H2O + 1-hexadecanoyl-sn-glycerol 3-phosphate <=> 2 H+ + Glycerol-3-phosphate + Palmitate | cytosol | 3.1.1.5 | ENSB:nvxb2oqXtUqHWdg or ENSB:N9PtyqPqEA1_Nha | -
isopentadecanoyl-CDPdiacylglycerol:sn-glycerol-3-phosphate 3-phosphatidyltransferase | Glycerol-3-phosphate + CDP-1,2-diisopentadecanoylglycerol <=> CMP + Diisopentadecanoylphosphatidylglycerophosphate | cytosol | 2.7.8.5 | ENSB:Mk14Md1HciuU4B5 | -
Lysophospholipase L2 (2-acylglycerophosphotidate, n-C12:0) | H2O + 2-dodecanoyl-sn-glycerol 3-phosphate <=> 2 H+ + Glycerol-3-phosphate + ddca | cytosol | 3.1.1.5 | ENSB:nvxb2oqXtUqHWdg or ENSB:N9PtyqPqEA1_Nha | -
Lysophospholipase L1 (2-acylglycerophosphotidate, n-C12:0) (periplasm) | H2O + 1-dodecanoyl-sn-glycerol 3-phosphate <=> H+ + Glycerol-3-phosphate + ddca | cytosol | 3.1.1.5 | ENSB:nvxb2oqXtUqHWdg or ENSB:N9PtyqPqEA1_Nha | -
Lysophospholipase L2 (2-acylglycerophosphotidate, n-C18:1) | H2O + 2-octadec-11-enoyl-sn-glycerol 3-phosphate <=> 2 H+ + Glycerol-3-phosphate + octadecenoate | cytosol | 3.1.1.5 | ENSB:nvxb2oqXtUqHWdg or ENSB:N9PtyqPqEA1_Nha | -
Lysophospholipase L1 (2-acylglycerophosphotidate, n-C18:1) (periplasm) | H2O + 1-octadec-11-enoyl-sn-glycerol 3-phosphate <=> 2 H+ + Glycerol-3-phosphate + octadecenoate | cytosol | 3.1.1.5 | ENSB:nvxb2oqXtUqHWdg or ENSB:N9PtyqPqEA1_Nha | -
anteisopentadecanoyl-CDPdiacylglycerol:sn-glycerol-3-phosphate 3-phosphatidyltransferase | Glycerol-3-phosphate + CDP-1,2-dianteisopentadecanoylglycerol <=> CMP + Dianteisopentadecanoylphosphatidylglycerophosphate | cytosol | 2.7.8.5 | ENSB:Mk14Md1HciuU4B5 | -
Phosphatidylglycerol synthase (n-C16:0) | Glycerol-3-phosphate + CDP-1,2-dihexadecanoylglycerol <=> CMP + Phosphatidylglycerophosphate dihexadecanoyl | cytosol | 2.7.8.5 | ENSB:Mk14Md1HciuU4B5 | -
Phosphatidylglycerol synthase (n-C18:1) | Glycerol-3-phosphate + CDP-1,2-dioctadec-11-enoylglycerol <=> CMP + Phosphatidylglycerophosphate dioctadec-11-enoyl | cytosol | 2.7.8.5 | ENSB:Mk14Md1HciuU4B5 | -
Lysophospholipase L2 (2-acylglycerophosphotidate, n-C18:0) | H2O + 2-octadecanoyl-sn-glycerol 3-phosphate <=> 2 H+ + Glycerol-3-phosphate + ocdca | cytosol | 3.1.1.5 | ENSB:nvxb2oqXtUqHWdg or ENSB:N9PtyqPqEA1_Nha | -
Lysophospholipase L1 (2-acylglycerophosphotidate, n-C18:0) (periplasm) | H2O + 1-octadecanoyl-sn-glycerol 3-phosphate <=> H+ + Glycerol-3-phosphate + ocdca | cytosol | 3.1.1.5 | ENSB:nvxb2oqXtUqHWdg or ENSB:N9PtyqPqEA1_Nha | -
isohexadecanoyl-CDPdiacylglycerol:sn-glycerol-3-phosphate 3-phosphatidyltransferase | Glycerol-3-phosphate + CDP-1,2-diisohexadecanoylglycerol <=> CMP + Diisohexadecanoylphosphatidylglycerophosphate | cytosol | 2.7.8.5 | ENSB:Mk14Md1HciuU4B5 | -
Lysophospholipase L2 (2-acylglycerophosphotidate, n-C16:1) | H2O + 2-hexadec-9-enoyl-sn-glycerol 3-phosphate <=> 2 H+ + Glycerol-3-phosphate + hexadecenoate | cytosol | 3.1.1.5 | ENSB:nvxb2oqXtUqHWdg or ENSB:N9PtyqPqEA1_Nha | -
glycerol-3-phosphate acyltransferase (C12:0) | Glycerol-3-phosphate + Dodecanoyl-ACP => ACP + 1-dodecanoyl-sn-glycerol 3-phosphate | cytosol | 2.3.1.15 | ENSB:2iNljNsFPRg3fOj | -
acyl-[acyl-carrier-protein] synthetase  (n-C16:1) | ATP + ACP + hexadecenoate => PPi + AMP + 2 H+ + Hexadecenoyl-ACP | cytosol | 6.2.1.20 | ENSB:2iNljNsFPRg3fOj | -
laurate-[acyl-carrier-protein] ligase | ATP + ddca + ACP => PPi + AMP + H+ + Dodecanoyl-ACP | cytosol | 6.2.1.20 | ENSB:2iNljNsFPRg3fOj | -
acyl-[acyl-carrier-protein] synthetase  (n-C14:1) | ATP + ACP + tetradecenoate => PPi + AMP + 2 H+ + Tetradecenoyl-ACP | cytosol | 6.2.1.20 | ENSB:2iNljNsFPRg3fOj | -
glycerol-3-phosphate acyltransferase (C14:1) | 2 H+ + Glycerol-3-phosphate + Tetradecenoyl-ACP => ACP + 1-tetradec-7-enoyl-sn-glycerol 3-phosphate | cytosol | 2.3.1.15 | ENSB:2iNljNsFPRg3fOj | -
Lysophospholipase L1 (2-acylglycerophosphotidate, n-C14:1) (periplasm) | H2O + 1-tetradec-7-enoyl-sn-glycerol 3-phosphate => 2 H+ + Glycerol-3-phosphate + tetradecenoate | cytosol | 3.1.1.5 | ENSB:nvxb2oqXtUqHWdg or ENSB:N9PtyqPqEA1_Nha | -
Phosphatidylglycerol synthase (n-C18:0) | Glycerol-3-phosphate + CDP-1,2-dioctadecanoylglycerol <=> CMP + Phosphatidylglycerophosphate dioctadecanoyl | cytosol | 2.7.8.5 | ENSB:Mk14Md1HciuU4B5 | -
Lysophospholipase L2 (2-acylglycerophosphotidate, n-C16:0) | H2O + 2-hexadecanoyl-sn-glycerol 3-phosphate <=> 2 H+ + Glycerol-3-phosphate + Palmitate | cytosol | 3.1.1.5 | ENSB:nvxb2oqXtUqHWdg or ENSB:N9PtyqPqEA1_Nha | -
Phosphatidylglycerol synthase (n-C14:1) | Glycerol-3-phosphate + CDP-1,2-ditetradec-7-enoylglycerol <=> CMP + Phosphatidylglycerophosphate ditetradec-7-enoyl | cytosol | 2.7.8.5 | ENSB:Mk14Md1HciuU4B5 | -
Lysophospholipase L2 (2-acylglycerophosphotidate, n-C14:0) | H2O + 2-tetradecanoyl-sn-glycerol 3-phosphate <=> 2 H+ + Glycerol-3-phosphate + Myristic acid | cytosol | 3.1.1.5 | ENSB:nvxb2oqXtUqHWdg or ENSB:N9PtyqPqEA1_Nha | -
Glycerophosphodiester phosphodiesterase (Glycerophosphoserine) | H2O + Glycerophosphoserine <=> L-Serine + H+ + Glycerol-3-phosphate | cytosol | 3.1.4.46 | ENSB:ppbTKO-9BHkpnny or ENSB:7J7QI7_jn9hRgj8 | -
anteisoheptadecanoyl-CDPdiacylglycerol:sn-glycerol-3-phosphate 3-phosphatidyltransferase | Glycerol-3-phosphate + CDP-1,2-dianteisoheptadecanoylglycerol <=> CMP + Dianteisoheptadecanoylphosphatidylglycerophosphate | cytosol | 2.7.8.5 | ENSB:Mk14Md1HciuU4B5 | -
Phosphatidylglycerol synthase (n-C14:0) | Glycerol-3-phosphate + CDP-1,2-ditetradecanoylglycerol <=> CMP + Phosphatidylglycerophosphate ditetradecanoyl | cytosol | 2.7.8.5 | ENSB:Mk14Md1HciuU4B5 | -
isoheptadecanoyl-CDPdiacylglycerol:sn-glycerol-3-phosphate 3-phosphatidyltransferase | Glycerol-3-phosphate + CDP-1,2-diisoheptadecanoylglycerol <=> CMP + Diisoheptadecanoylphosphatidylglycerophosphate | cytosol | 2.7.8.5 | ENSB:Mk14Md1HciuU4B5 | -
glycerol-3-phosphate acyltransferase (C16:0) | 2 H+ + Glycerol-3-phosphate + Palmitoyl-ACP => ACP + 1-hexadecanoyl-sn-glycerol 3-phosphate | cytosol | 2.3.1.15 | ENSB:2iNljNsFPRg3fOj | -
Lysophospholipase L1 (2-acylglycerophosphotidate, n-C16:1) (periplasm) | H2O + 1-hexadec-9-enoyl-sn-glycerol 3-phosphate <=> 2 H+ + Glycerol-3-phosphate + hexadecenoate | cytosol | 3.1.1.5 | ENSB:nvxb2oqXtUqHWdg or ENSB:N9PtyqPqEA1_Nha | -
isotetradecanoyl-CDPdiacylglycerol:sn-glycerol-3-phosphate 3-phosphatidyltransferase | Glycerol-3-phosphate + CDP-1,2-diisotetradecanoylglycerol <=> CMP + Diisotetradecanoylphosphatidylglycerophosphate | cytosol | 2.7.8.5 | ENSB:Mk14Md1HciuU4B5 | -
Lysophospholipase L1 (2-acylglycerophosphotidate, n-C14:0) (periplasm) | H2O + 1-tetradecanoyl-sn-glycerol 3-phosphate <=> H+ + Glycerol-3-phosphate + Myristic acid | cytosol | 3.1.1.5 | ENSB:nvxb2oqXtUqHWdg or ENSB:N9PtyqPqEA1_Nha | -
Phosphatidylglycerol synthase (n-C12:0) | Glycerol-3-phosphate + CDP-1,2-didodecanoylglycerol <=> CMP + Phosphatidylglycerophosphate didodecanoyl | cytosol | 2.7.8.5 | ENSB:Mk14Md1HciuU4B5 | -
Phosphatidylglycerol synthase (n-C16:1) | Glycerol-3-phosphate + CDP-1,2-dihexadec-9-enoylglycerol <=> CMP + Phosphatidylglycerophosphate dihexadec-9-enoyl | cytosol | 2.7.8.5 | ENSB:Mk14Md1HciuU4B5 | -
Lysophospholipase L2 (2-acylglycerophosphoethanolamine, n-C14:0) | H2O + 2-Acyl-sn-glycero-3-phosphoethanolamine tetradecanoyl <=> H+ + Glycerophosphoethanolamine + Myristic acid | cytosol | 3.1.1.5 | ENSB:nvxb2oqXtUqHWdg or ENSB:N9PtyqPqEA1_Nha | -
Lysophospholipase L2 (2-acylglycerophosphoethanolamine, n-C18:1) | H2O + 2-Acyl-sn-glycero-3-phosphoethanolamine octadec-11-enoyl <=> H+ + Glycerophosphoethanolamine + octadecenoate | cytosol | 3.1.1.5 | ENSB:nvxb2oqXtUqHWdg or ENSB:N9PtyqPqEA1_Nha | -
Lysophospholipase L2 (2-acylglycerophosphoethanolamine, n-C18:0) | H2O + 2-Acyl-sn-glycero-3-phosphoethanolamine (n-C18:0) <=> H+ + Glycerophosphoethanolamine + ocdca | cytosol | 3.1.1.5 | ENSB:nvxb2oqXtUqHWdg or ENSB:N9PtyqPqEA1_Nha | -
Lysophospholipase L1 (2-acylglycerophosphoethanolamine, n-C14:0) (periplasm) | H2O + 1-Acyl-sn-glycero-3-phosphoethanolamine tetradecanoyl <=> H+ + Glycerophosphoethanolamine + Myristic acid | cytosol | 3.1.1.5 | ENSB:nvxb2oqXtUqHWdg or ENSB:N9PtyqPqEA1_Nha | -
Lysophospholipase L1 (2-acylglycerophosphoethanolamine, n-C12:0) (periplasm) | H2O + 1-Acyl-sn-glycero-3-phosphoethanolamine dodecanoyl <=> H+ + Glycerophosphoethanolamine + ddca | cytosol | 3.1.1.5 | ENSB:nvxb2oqXtUqHWdg or ENSB:N9PtyqPqEA1_Nha | -
Lysophospholipase L1 (2-acylglycerophosphoethanolamine, n-C16:0) (periplasm) | H2O + 1-Acyl-sn-glycero-3-phosphoethanolamine hexadecanoyl <=> H+ + Palmitate + Glycerophosphoethanolamine | cytosol | 3.1.1.5 | ENSB:nvxb2oqXtUqHWdg or ENSB:N9PtyqPqEA1_Nha | -
Lysophospholipase L1 (2-acylglycerophosphoglycerol, n-C16:0) (periplasm) | H2O + 1-Acyl-sn-glycero-3-phosphoglycerol hexadecanoyl <=> H+ + Palmitate + Glycerophosphoglycerol | cytosol | 3.1.1.5 | ENSB:nvxb2oqXtUqHWdg or ENSB:N9PtyqPqEA1_Nha | -
Lysophospholipase L2 (2-acylglycerophosphoglycerol, n-C16:0) | H2O + 2-Acyl-sn-glycero-3-phosphoglycerol hexadecanoyl <=> H+ + Palmitate + Glycerophosphoglycerol | cytosol | 3.1.1.5 | ENSB:nvxb2oqXtUqHWdg or ENSB:N9PtyqPqEA1_Nha | -
Glycerophosphodiester phosphodiesterase (Glycerophosphoglycerol) | H2O + Glycerophosphoglycerol => H+ + Glycerol-3-phosphate + Glycerol | cytosol | 3.1.4.46 | ENSB:ppbTKO-9BHkpnny or ENSB:7J7QI7_jn9hRgj8 | -
Lysophospholipase L1 (2-acylglycerophosphoglycerol, n-C16:1) (periplasm) | H2O + 1-Acyl-sn-glycero-3-phosphoglycerol hexadec-9-enoyl <=> H+ + Glycerophosphoglycerol + hexadecenoate | cytosol | 3.1.1.5 | ENSB:nvxb2oqXtUqHWdg or ENSB:N9PtyqPqEA1_Nha | -
Lysophospholipase L2 (2-acylglycerophosphoglycerol, n-C12:0) | H2O + 2-Acyl-sn-glycero-3-phosphoglycerol dodecanoyl <=> H+ + ddca + Glycerophosphoglycerol | cytosol | 3.1.1.5 | ENSB:nvxb2oqXtUqHWdg or ENSB:N9PtyqPqEA1_Nha | -
Lysophospholipase L1 (2-acylglycerophosphoglycerol, n-C12:0) (periplasm) | H2O + 1-Acyl-sn-glycero-3-phosphoglycerol dodecanoyl <=> H+ + ddca + Glycerophosphoglycerol | cytosol | 3.1.1.5 | ENSB:nvxb2oqXtUqHWdg or ENSB:N9PtyqPqEA1_Nha | -
Lysophospholipase L1 (2-acylglycerophosphoglycerol, n-C18:0) (periplasm) | H2O + 1-Acyl-sn-glycero-3-phosphoglycerol octadecanoyl <=> H+ + ocdca + Glycerophosphoglycerol | cytosol | 3.1.1.5 | ENSB:nvxb2oqXtUqHWdg or ENSB:N9PtyqPqEA1_Nha | -
Lysophospholipase L2 (2-acylglycerophosphoglycerol, n-C18:0) | H2O + 2-Acyl-sn-glycero-3-phosphoglycerol octadecanoyl <=> H+ + ocdca + Glycerophosphoglycerol | cytosol | 3.1.1.5 | ENSB:nvxb2oqXtUqHWdg or ENSB:N9PtyqPqEA1_Nha | -
Lysophospholipase L1 (2-acylglycerophosphoglycerol, n-C14:1) (periplasm) | H2O + 1-Acyl-sn-glycero-3-phosphoglycerol tetradec-7-enoyl <=> H+ + Glycerophosphoglycerol + tetradecenoate | cytosol | 3.1.1.5 | ENSB:nvxb2oqXtUqHWdg or ENSB:N9PtyqPqEA1_Nha | -
Lysophospholipase L2 (2-acylglycerophosphoglycerol, n-C14:0) | H2O + 2-Acyl-sn-glycero-3-phosphoglycerol tetradecanoyl <=> H+ + Glycerophosphoglycerol + Myristic acid | cytosol | 3.1.1.5 | ENSB:nvxb2oqXtUqHWdg or ENSB:N9PtyqPqEA1_Nha | -